A KEGG organism pathway
Organism: Sphingomonas koreensis (Prokaryotes > Bacteria > Alphaproteobacteria > Sphingomonas) (part 1 of 2)
Derived from the reference map by orthology, which does not show that the pathway is active here.

Reaction sequence 1
1) Cob(II)yrinate a,c diamide => Adenosyl cobyrinate a,c diamide. 2 ATP + 2 Cob(II)yrinate a,c diamide + [Reduced NADPH---hemoprotein reductase] <=> 2 Triphosphate + 2 Adenosyl cobyrinate a,c diamide + [Oxidized NADPH---hemoprotein reductase] (R12184, EC 2.5.1.17). Catalysed by cob(I)alamin adenosyltransferase: BRX40_05845; cob(I)alamin adenosyltransferase: BRX40_11710.
2) Adenosyl cobyrinate a,c diamide => Adenosyl cobyrinate hexaamide. Adenosyl cobyrinate a,c diamide + 4 L-Glutamine + 4 ATP + 4 H2O <=> Adenosyl cobyrinate hexaamide + 4 L-Glutamate + 4 Orthophosphate + 4 ADP (R05225, EC 6.3.5.10). Catalysed by adenosylcobyric acid synthase: BRX40_11665.
3) Adenosyl cobyrinate hexaamide => Adenosyl cobinamide. ATP + Adenosyl cobyrinate hexaamide + (R)-1-Aminopropan-2-ol <=> ADP + Orthophosphate + Adenosyl cobinamide (R07302, EC 6.3.1.10). Catalysed by cobalamin biosynthesis protein CobC: BRX40_11675; adenosylcobinamide-phosphate synthase: BRX40_11670.
4) Adenosyl cobinamide => Adenosyl cobinamide phosphate. Adenosyl cobinamide + ATP <=> Adenosyl cobinamide phosphate + ADP (R05221, EC 2.7.1.156). Catalysed by adenosylcobinamide kinase / adenosylcobinamide-phosphate guanylyltransferase: BRX40_11660. Alternatively: Adenosyl cobinamide + GTP <=> Adenosyl cobinamide phosphate + GDP (R06558, EC 2.7.1.156). Catalysed by adenosylcobinamide kinase / adenosylcobinamide-phosphate guanylyltransferase: BRX40_11660.
- Alternative to steps 3-4: Adenosyl cobyrinate hexaamide => Adenosyl cobinamide phosphate. Adenosyl cobyrinate hexaamide + D-1-Aminopropan-2-ol O-phosphate + ATP <=> Adenosyl cobinamide phosphate + ADP + Orthophosphate (R06529, EC 6.3.1.10). Catalysed by cobalamin biosynthesis protein CobC: BRX40_11675; adenosylcobinamide-phosphate synthase: BRX40_11670.
5) Adenosyl cobinamide phosphate => Adenosine-GDP-cobinamide. Adenosyl cobinamide phosphate + GTP <=> Adenosine-GDP-cobinamide + Diphosphate (R05222, EC 2.7.7.62). Catalysed by adenosylcobinamide kinase / adenosylcobinamide-phosphate guanylyltransferase: BRX40_11660.
6) New starting compound: Dimethylbenzimidazole => N1-(5-Phospho-alpha-D-ribosyl)-5,6-dimethylbenzimidazole. Nicotinate D-ribonucleotide + Dimethylbenzimidazole <=> Nicotinate + N1-(5-Phospho-alpha-D-ribosyl)-5,6-dimethylbenzimidazole + H+ (R04148, EC 2.4.2.21). Catalysed by nicotinate-nucleotide--dimethylbenzimidazole phosphoribosyltransferase: BRX40_11690.
7) N1-(5-Phospho-alpha-D-ribosyl)-5,6-dimethylbenzimidazole => alpha-Ribazole. N1-(5-Phospho-alpha-D-ribosyl)-5,6-dimethylbenzimidazole + H2O <=> alpha-Ribazole + Orthophosphate (R04594, EC 3.1.3.73). Catalysed by alpha-ribazole phosphatase: BRX40_11685.
8) Adenosine-GDP-cobinamide + alpha-Ribazole => Cobamide coenzyme. Cobamide coenzyme + GMP <=> Adenosine-GDP-cobinamide + alpha-Ribazole (R05223, EC 2.7.8.26). Catalysed by adenosylcobinamide-GDP ribazoletransferase: BRX40_11680.

Reaction sequence 2 (genes listed for only part of it)
1) GTP => Formamidopyrimidine nucleoside triphosphate. GTP + H2O <=> Formamidopyrimidine nucleoside triphosphate (R00428, EC 3.5.4.16). Catalysed by GTP cyclohydrolase IA: BRX40_18575.
2) Formamidopyrimidine nucleoside triphosphate => 2,5-Diaminopyrimidine nucleoside triphosphate. Formamidopyrimidine nucleoside triphosphate + H2O <=> 2,5-Diaminopyrimidine nucleoside triphosphate + Formate (R05046, EC 3.5.4.16). Catalysed by GTP cyclohydrolase IA: BRX40_18575.
3) 2,5-Diaminopyrimidine nucleoside triphosphate <=> 2,5-Diamino-6-(5'-triphosphoryl-3',4'-trihydroxy-2'-oxopentyl)-amino-4-oxopyrimidine (R05048, EC 3.5.4.16). Catalysed by GTP cyclohydrolase IA: BRX40_18575.
4) 2,5-Diamino-6-(5'-triphosphoryl-3',4'-trihydroxy-2'-oxopentyl)-amino-4-oxopyrimidine => 7,8-Dihydroneopterin 3'-triphosphate. 7,8-Dihydroneopterin 3'-triphosphate + H2O <=> 2,5-Diamino-6-(5'-triphosphoryl-3',4'-trihydroxy-2'-oxopentyl)-amino-4-oxopyrimidine (R04639, EC 3.5.4.16). Catalysed by GTP cyclohydrolase IA: BRX40_18575.
5) 7,8-Dihydroneopterin 3'-triphosphate => Dihydroneopterin phosphate. Reaction R04638. No gene is listed for this step.
6) Dihydroneopterin phosphate => 7,8-Dihydroneopterin. Reaction R04621. No gene is listed for this step.
- Alternative to steps 5-6: 7,8-Dihydroneopterin 3'-triphosphate => 7,8-Dihydroneopterin. 7,8-Dihydroneopterin 3'-triphosphate + 3 H2O <=> 7,8-Dihydroneopterin + 3 Orthophosphate (R04620, EC 3.1.3.1). Catalysed by alkaline phosphatase D: BRX40_02890, BRX40_11910.
7) 7,8-Dihydroneopterin => 6-(Hydroxymethyl)-7,8-dihydropterin. 7,8-Dihydroneopterin <=> Glycolaldehyde + 6-(Hydroxymethyl)-7,8-dihydropterin (R03504, EC 4.1.2.25). Catalysed by 7,8-dihydroneopterin aldolase/epimerase/oxygenase: BRX40_07535, BRX40_18565.
8) 6-(Hydroxymethyl)-7,8-dihydropterin => 6-Hydroxymethyl-7,8-dihydropterin diphosphate. ATP + 6-(Hydroxymethyl)-7,8-dihydropterin <=> AMP + 6-Hydroxymethyl-7,8-dihydropterin diphosphate (R03503, EC 2.7.6.3). Catalysed by 2-amino-4-hydroxy-6-hydroxymethyldihydropteridine diphosphokinase: BRX40_02670.
9) From the product of step 7: 6-(Hydroxymethyl)-7,8-dihydropterin => Dihydropteroate. 6-(Hydroxymethyl)-7,8-dihydropterin + 4-Aminobenzoate <=> Dihydropteroate + H2O (R03066, EC 2.5.1.15). Catalysed by dihydropteroate synthase: BRX40_02615.
10) From the product of step 8: 6-Hydroxymethyl-7,8-dihydropterin diphosphate => Dihydropteroate. 6-Hydroxymethyl-7,8-dihydropterin diphosphate + 4-Aminobenzoate <=> Diphosphate + Dihydropteroate (R03067, EC 2.5.1.15). Catalysed by dihydropteroate synthase: BRX40_02615.
11) Dihydropteroate => Dihydrofolate. ATP + Dihydropteroate + L-Glutamate <=> ADP + Orthophosphate + Dihydrofolate (R02237, EC 6.3.2.12, 6.3.2.17). Catalysed by dihydrofolate synthase / folylpolyglutamate synthase: BRX40_14600.
12) Dihydrofolate <=> Tetrahydrofolate. Tetrahydrofolate + NAD+ <=> Dihydrofolate + NADH + H+ (R00936, EC 1.5.1.3). Catalysed by dihydrofolate reductase: BRX40_01220. Alternatively: Tetrahydrofolate + NADP+ <=> Dihydrofolate + NADPH + H+ (R00939, EC 1.5.1.3). Catalysed by dihydrofolate reductase: BRX40_01220.

Reaction sequence 3
1) UMP <=> UDP. ATP + UMP <=> ADP + UDP (R00158, EC 2.7.4.22). Catalysed by uridylate kinase: BRX40_14320.
2) UDP <=> UTP. ATP + UDP <=> ADP + UTP (R00156, EC 2.7.4.6). Catalysed by nucleoside-diphosphate kinase: BRX40_10465.
3) UTP => CTP. ATP + UTP + Ammonia <=> ADP + Orthophosphate + CTP (R00571, EC 6.3.4.2). Catalysed by CTP synthase: BRX40_15130. Alternatively: ATP + UTP + L-Glutamine + H2O <=> ADP + Orthophosphate + CTP + L-Glutamate (R00573, EC 6.3.4.2). Catalysed by CTP synthase: BRX40_15130.
4) CTP <=> CDP. ATP + CDP <=> ADP + CTP (R00570, EC 2.7.4.6). Catalysed by nucleoside-diphosphate kinase: BRX40_10465.

Reaction sequence 4
1) L-Aspartate => Iminoaspartate. L-Aspartate + Oxygen <=> Iminoaspartate + Hydrogen peroxide (R00481, EC 1.4.3.16). Catalysed by L-aspartate oxidase: BRX40_03915.
2) Iminoaspartate => Quinolinate. Quinolinate + 2 H2O + Orthophosphate <=> Iminoaspartate + Glycerone phosphate (R04292, EC 2.5.1.72). Catalysed by quinolinate synthase: BRX40_13365.
3) Quinolinate => Nicotinate D-ribonucleotide. Nicotinate D-ribonucleotide + Diphosphate + CO2 <=> Quinolinate + 5-Phospho-alpha-D-ribose 1-diphosphate (R03348, EC 2.4.2.19). Catalysed by nicotinate-nucleotide pyrophosphorylase (carboxylating): BRX40_13425.
4) Nicotinate D-ribonucleotide => Deamino-NAD+. ATP + Nicotinate D-ribonucleotide <=> Diphosphate + Deamino-NAD+ (R03005, EC 2.7.7.18). Catalysed by nicotinate-nucleotide adenylyltransferase: BRX40_04985.
5) Deamino-NAD+ => NAD+. ATP + Deamino-NAD+ + L-Glutamine + H2O <=> AMP + Diphosphate + NAD+ + L-Glutamate (R00257, EC 6.3.5.1). Catalysed by NAD+ synthase (glutamine-hydrolysing): BRX40_02395.

Reaction sequence 5
1) Pantothenate => D-4'-Phosphopantothenate. ATP + Pantothenate <=> ADP + D-4'-Phosphopantothenate (R03018, EC 2.7.1.33). Catalysed by type III pantothenate kinase: BRX40_11350.
2) D-4'-Phosphopantothenate => (R)-4'-Phosphopantothenoyl-L-cysteine. CTP + D-4'-Phosphopantothenate + L-Cysteine <=> CMP + Diphosphate + (R)-4'-Phosphopantothenoyl-L-cysteine (R04231, EC 6.3.2.5). Catalysed by phosphopantothenoylcysteine decarboxylase / phosphopantothenate---cysteine ligase: BRX40_18715.
3) (R)-4'-Phosphopantothenoyl-L-cysteine => Pantetheine 4'-phosphate. (R)-4'-Phosphopantothenoyl-L-cysteine <=> Pantetheine 4'-phosphate + CO2 (R03269, EC 4.1.1.36). Catalysed by phosphopantothenoylcysteine decarboxylase / phosphopantothenate---cysteine ligase: BRX40_18715.
4) Pantetheine 4'-phosphate => Dephospho-CoA. ATP + Pantetheine 4'-phosphate <=> Diphosphate + Dephospho-CoA (R03035, EC 2.7.7.3). Catalysed by pantetheine-phosphate adenylyltransferase: BRX40_09760.
5) Dephospho-CoA => CoA. ATP + Dephospho-CoA <=> ADP + CoA (R00130, EC 2.7.1.24). Catalysed by dephospho-CoA kinase: BRX40_03650.

Reaction sequence 6
1) Pimeloyl-[acyl-carrier protein] => 8-Amino-7-oxononanoate. Pimeloyl-[acyl-carrier protein] + L-Alanine <=> 8-Amino-7-oxononanoate + Acyl-carrier protein + CO2 (R10124, EC 2.3.1.47). Catalysed by 8-amino-7-oxononanoate synthase: BRX40_18275.
2) New starting compound: Pimeloyl-CoA => 8-Amino-7-oxononanoate. Pimeloyl-CoA + L-Alanine <=> 8-Amino-7-oxononanoate + CoA + CO2 (R03210, EC 2.3.1.47). Catalysed by 8-amino-7-oxononanoate synthase: BRX40_18275.
3) 8-Amino-7-oxononanoate => 7,8-Diaminononanoate. S-Adenosyl-L-methionine + 8-Amino-7-oxononanoate <=> S-Adenosyl-4-methylthio-2-oxobutanoate + 7,8-Diaminononanoate (R03231, EC 2.6.1.62). Catalysed by adenosylmethionine---8-amino-7-oxononanoate aminotransferase: BRX40_18265.
4) 7,8-Diaminononanoate => Dethiobiotin. ATP + 7,8-Diaminononanoate + CO2 <=> ADP + Orthophosphate + Dethiobiotin (R03182, EC 6.3.3.3). Catalysed by dethiobiotin synthetase: BRX40_18270.
5) Dethiobiotin => Biotin. Dethiobiotin + Sulfur donor + 2 S-Adenosyl-L-methionine + 2 e- + 2 H+ <=> Biotin + 2 L-Methionine + 2 5'-Deoxyadenosine (R01078, EC 2.8.1.6). Catalysed by biotin synthase: BRX40_16465.

Reaction sequence 7
1) GTP => (8S)-3',8-Cyclo-7,8-dihydroguanosine 5'-triphosphate. GTP + S-Adenosyl-L-methionine + Reduced acceptor <=> (8S)-3',8-Cyclo-7,8-dihydroguanosine 5'-triphosphate + 5'-Deoxyadenosine + L-Methionine + Acceptor (R09394, EC 4.1.99.22). Catalysed by GTP 3',8-cyclase: BRX40_18530.
2) (8S)-3',8-Cyclo-7,8-dihydroguanosine 5'-triphosphate => Precursor Z. (8S)-3',8-Cyclo-7,8-dihydroguanosine 5'-triphosphate + H2O <=> Precursor Z + Diphosphate (R11372, EC 4.6.1.17). Catalysed by cyclic pyranopterin monophosphate synthase: BRX40_10180.
3) Precursor Z => Molybdopterin. Precursor Z + 2 Thiocarboxy-[sulfur-carrier protein] <=> Molybdopterin + 2 Sulfur-carrier protein (R09395, EC 2.8.1.12). Catalysed by molybdopterin synthase catalytic subunit: BRX40_14195.
4) Molybdopterin => Adenylated molybdopterin. ATP + Molybdopterin <=> Diphosphate + Adenylated molybdopterin (R09726, EC 2.7.7.75). Catalysed by molybdopterin adenylyltransferase: BRX40_15320.
5) Adenylated molybdopterin => Molybdoenzyme molybdenum cofactor. Adenylated molybdopterin + Molybdate <=> Molybdoenzyme molybdenum cofactor + AMP + H2O (R09735, EC 2.10.1.1). Catalysed by molybdopterin molybdotransferase: BRX40_10170, BRX40_16925.

Reaction sequence 8
1) IMP => N6-(1,2-Dicarboxyethyl)-AMP. GTP + IMP + L-Aspartate <=> GDP + Orthophosphate + N6-(1,2-Dicarboxyethyl)-AMP (R01135, EC 6.3.4.4). Catalysed by adenylosuccinate synthase: BRX40_04800.
2) N6-(1,2-Dicarboxyethyl)-AMP => AMP. N6-(1,2-Dicarboxyethyl)-AMP <=> Fumarate + AMP (R01083, EC 4.3.2.2). Catalysed by adenylosuccinate lyase: BRX40_20615.
3) AMP => ADP. ATP + AMP <=> 2 ADP (R00127, EC 2.7.4.3). Catalysed by adenylate kinase: BRX40_17885.
4) ADP => ATP. ATP + NDP <=> ADP + Nucleoside triphosphate (R00331, EC 2.7.4.6). Catalysed by nucleoside-diphosphate kinase: BRX40_10465.

Reaction sequence 9
1) Octanoyl-[acp] => [Lipoyl-carrier protein E2]-N6-octanoyl-L-lysine. Octanoyl-[acp] + Lipoyl-carrier protein E2 <=> [Lipoyl-carrier protein E2]-N6-octanoyl-L-lysine + Acyl-carrier protein (R12427, EC 2.3.1.181). Catalysed by lipoyl(octanoyl) transferase: BRX40_20420.
2) [Lipoyl-carrier protein E2]-N6-octanoyl-L-lysine => Enzyme N6-(dihydrolipoyl)lysine. [Lipoyl-carrier protein E2]-N6-octanoyl-L-lysine + [Fe-S] cluster scaffold protein carrying a [4Fe-4S]2+ cluster + 2 S-Adenosyl-L-methionine + 2 Reduced [2Fe-2S] ferredoxin + 8 H+ <=> Enzyme N6-(dihydrolipoyl)lysine + [Fe-S] cluster scaffold protein + 2 Hydrogen sulfide + 4 Fe2+ + 2 L-Methionine + 2 5'-Deoxyadenosine + 2 Oxidized [2Fe-2S] ferredoxin (R12423, EC 2.8.1.8). Catalysed by lipoyl synthase: BRX40_14135.
3) From the substrate of step 1: Octanoyl-[acp] => [Glycine cleavage system H]-N6-octanoyl-L-lysine. Octanoyl-[acp] + Glycine cleavage system H <=> [Glycine cleavage system H]-N6-octanoyl-L-lysine + Acyl-carrier protein (R12428, EC 2.3.1.181). Catalysed by lipoyl(octanoyl) transferase: BRX40_20420.
4) [Glycine cleavage system H]-N6-octanoyl-L-lysine => Dihydrolipoylprotein. [Glycine cleavage system H]-N6-octanoyl-L-lysine + [Fe-S] cluster scaffold protein carrying a [4Fe-4S]2+ cluster + 2 S-Adenosyl-L-methionine + 2 Reduced [2Fe-2S] ferredoxin + 8 H+ <=> Dihydrolipoylprotein + [Fe-S] cluster scaffold protein + 2 Hydrogen sulfide + 4 Fe2+ + 2 L-Methionine + 2 5'-Deoxyadenosine + 2 Oxidized [2Fe-2S] ferredoxin (R12424, EC 2.8.1.8). Catalysed by lipoyl synthase: BRX40_14135.

Reaction sequence 10
1) L-Glutamate => gamma-L-Glutamyl-L-cysteine. ATP + L-Glutamate + L-Cysteine <=> ADP + Orthophosphate + gamma-L-Glutamyl-L-cysteine (R00894, EC 6.3.2.2). Catalysed by glutamate---cysteine ligase: BRX40_10790.
2) gamma-L-Glutamyl-L-cysteine => Glutathione. ATP + gamma-L-Glutamyl-L-cysteine + Glycine <=> ADP + Orthophosphate + Glutathione (R00497, EC 6.3.2.3). Catalysed by glutathione synthase: BRX40_00930.

Reaction sequence 11 (genes listed for only part of it)
1) GTP => 2,5-Diamino-6-(5-phospho-D-ribosylamino)pyrimidin-4(3H)-one. GTP + 4 H2O <=> Formate + 2,5-Diamino-6-(5-phospho-D-ribosylamino)pyrimidin-4(3H)-one + 2 Orthophosphate (R00425, EC 3.5.4.25). Catalysed by GTP cyclohydrolase II: BRX40_03775; 3,4-dihydroxy 2-butanone 4-phosphate synthase / GTP cyclohydrolase II: BRX40_04345.
2) 2,5-Diamino-6-(5-phospho-D-ribosylamino)pyrimidin-4(3H)-one => 5-Amino-6-(5'-phosphoribosylamino)uracil. 2,5-Diamino-6-(5-phospho-D-ribosylamino)pyrimidin-4(3H)-one + H2O <=> 5-Amino-6-(5'-phosphoribosylamino)uracil + Ammonia (R03459, EC 3.5.4.26). Catalysed by diaminohydroxyphosphoribosylaminopyrimidine deaminase / 5-amino-6-(5-phosphoribosylamino)uracil reductase: BRX40_04355.
3) 5-Amino-6-(5'-phosphoribosylamino)uracil => 5-Amino-6-(5'-phospho-D-ribitylamino)uracil. 5-Amino-6-(5'-phospho-D-ribitylamino)uracil + NADP+ <=> 5-Amino-6-(5'-phosphoribosylamino)uracil + NADPH + H+ (R03458, EC 1.1.1.193). Catalysed by diaminohydroxyphosphoribosylaminopyrimidine deaminase / 5-amino-6-(5-phosphoribosylamino)uracil reductase: BRX40_04355.
4) 5-Amino-6-(5'-phospho-D-ribitylamino)uracil => 5-Amino-6-(1-D-ribitylamino)uracil. Reaction R07280. No gene is listed for this step.
5) New starting compound: D-Ribulose 5-phosphate => L-3,4-Dihydroxybutan-2-one 4-phosphate. D-Ribulose 5-phosphate <=> L-3,4-Dihydroxybutan-2-one 4-phosphate + Formate (R07281, EC 4.1.99.12). Catalysed by 3,4-dihydroxy 2-butanone 4-phosphate synthase / GTP cyclohydrolase II: BRX40_04345.
6) 5-Amino-6-(1-D-ribitylamino)uracil + L-3,4-Dihydroxybutan-2-one 4-phosphate => 6,7-Dimethyl-8-(D-ribityl)lumazine. 5-Amino-6-(1-D-ribitylamino)uracil + L-3,4-Dihydroxybutan-2-one 4-phosphate <=> 6,7-Dimethyl-8-(D-ribityl)lumazine + 2 H2O + Orthophosphate (R04457, EC 2.5.1.78). Catalysed by 6,7-dimethyl-8-ribityllumazine synthase: BRX40_04340.
7) 6,7-Dimethyl-8-(D-ribityl)lumazine => Riboflavin. 2 6,7-Dimethyl-8-(D-ribityl)lumazine <=> Riboflavin + 5-Amino-6-(1-D-ribitylamino)uracil (R00066, EC 2.5.1.9). Catalysed by riboflavin synthase: BRX40_04350.
8) Riboflavin => FMN. ATP + Riboflavin <=> ADP + FMN (R00549, EC 2.7.1.26). Catalysed by riboflavin kinase / FMN adenylyltransferase: BRX40_01230.
9) FMN => FAD. ATP + FMN <=> Diphosphate + FAD (R00161, EC 2.7.7.2). Catalysed by riboflavin kinase / FMN adenylyltransferase: BRX40_01230.

Reaction sequence 12 (genes listed for only part of it)
1) L-Glutamate => L-Glutamyl-tRNA(Glu). tRNA(Glu) + L-Glutamate + ATP <=> L-Glutamyl-tRNA(Glu) + Diphosphate + AMP (R05578, EC 6.1.1.17). Catalysed by glutamyl-tRNA synthetase: BRX40_04370, BRX40_10135.
2) L-Glutamyl-tRNA(Glu) => (S)-4-Amino-5-oxopentanoate. Reaction R04109. No gene is listed for this step.
3) (S)-4-Amino-5-oxopentanoate => 5-Aminolevulinate. Reaction R02272. No gene is listed for this step.
4) 5-Aminolevulinate => Porphobilinogen. 2 5-Aminolevulinate <=> Porphobilinogen + 2 H2O (R00036, EC 4.2.1.24). Catalysed by porphobilinogen synthase: BRX40_11645.
5) Porphobilinogen => Hydroxymethylbilane. 4 Porphobilinogen + H2O <=> Hydroxymethylbilane + 4 Ammonia (R00084, EC 2.5.1.61). Catalysed by hydroxymethylbilane synthase: BRX40_03495.
6) Hydroxymethylbilane => Uroporphyrinogen III. Hydroxymethylbilane <=> Uroporphyrinogen III + H2O (R03165, EC 4.2.1.75). Catalysed by uroporphyrinogen-III synthase: BRX40_03500.
7) Uroporphyrinogen III => Coproporphyrinogen III. Uroporphyrinogen III <=> Coproporphyrinogen III + 4 CO2 (R03197, EC 4.1.1.37). Catalysed by uroporphyrinogen decarboxylase: BRX40_03670.
8) Coproporphyrinogen III => Protoporphyrinogen IX. Coproporphyrinogen III + Oxygen <=> Protoporphyrinogen IX + 2 CO2 + 2 H2O (R03220, EC 1.3.3.3). Catalysed by coproporphyrinogen III oxidase: BRX40_20400.
9) Protoporphyrinogen IX => Protoporphyrin. Protoporphyrinogen IX + 3 Acceptor <=> Protoporphyrin + 3 Reduced acceptor (R12605, EC 1.3.99.-). Catalysed by protoporphyrinogen IX oxidase: BRX40_03675.
10) Protoporphyrin => Heme. Protoporphyrin + Fe2+ <=> Heme + 2 H+ (R00310, EC 4.98.1.1). Catalysed by protoporphyrin/coproporphyrin ferrochelatase: BRX40_07855.

Reaction sequence 13 (genes listed for only part of it)
1) Malonyl-[acyl-carrier protein] => Malonyl-[acp] methyl ester. Reaction R09543. No gene is listed for this step.
2) Malonyl-[acp] methyl ester => 3-Ketoglutaryl-[acp] methyl ester. Malonyl-[acp] methyl ester + Malonyl-[acyl-carrier protein] <=> 3-Ketoglutaryl-[acp] methyl ester + CO2 + Acyl-carrier protein (R10115, EC 2.3.1.179). Catalysed by 3-oxoacyl-[acyl-carrier-protein] synthase II: BRX40_13085.
3) 3-Ketoglutaryl-[acp] methyl ester => 3-Hydroxyglutaryl-[acp] methyl ester. 3-Ketoglutaryl-[acp] methyl ester + NADPH + H+ <=> 3-Hydroxyglutaryl-[acp] methyl ester + NADP+ (R10116, EC 1.1.1.100). Catalysed by 3-oxoacyl-[acyl-carrier protein] reductase: BRX40_00065, BRX40_00235, BRX40_00590, BRX40_01355, BRX40_02290, BRX40_08540, BRX40_13075, BRX40_17005, BRX40_19580.
4) 3-Hydroxyglutaryl-[acp] methyl ester => Enoylglutaryl-[acp] methyl ester. 3-Hydroxyglutaryl-[acp] methyl ester <=> Enoylglutaryl-[acp] methyl ester + H2O (R10117, EC 4.2.1.59). Catalysed by 3-hydroxyacyl-[acyl-carrier-protein] dehydratase: BRX40_14280.
5) Enoylglutaryl-[acp] methyl ester => Glutaryl-[acp] methyl ester. Enoylglutaryl-[acp] methyl ester + NADPH + H+ <=> Glutaryl-[acp] methyl ester + NADP+ (R10118, EC 1.3.1.10). Catalysed by enoyl-[acyl-carrier protein] reductase I: BRX40_04780.
6) Glutaryl-[acp] methyl ester => 3-Ketopimeloyl-[acp] methyl ester. Glutaryl-[acp] methyl ester + Malonyl-[acyl-carrier protein] <=> 3-Ketopimeloyl-[acp] methyl ester + CO2 + Acyl-carrier protein (R10119, EC 2.3.1.179). Catalysed by 3-oxoacyl-[acyl-carrier-protein] synthase II: BRX40_13085.

The pathway described above: Biosynthesis of cofactors - Sphingomonas koreensis
KEGG pathway skr01240
Class: Pathway map
